One subsystem of 2828363.26 (emmamglass/ProbioticsAndWomensHealth), a genome-scale metabolic model of Corynebacterium kroppenstedtii: 13 reactions and 11 genes.
The model file names no subsystems; reactions are grouped by the subsystem or pathway that their identifiers have in BiGG, VMH, KEGG or MetaCyc, so a group may be only a fragment of its pathway.
The model names genes by KEGG entries, such as ckp:ckrop_0526. These are probably homologs, not this organism's own genes.

1. Cdp-Me Kinase, EC 2.7.1.148
   4--cytidine5-diphospho-2-C-methyl-D-erythritol + ATP <-> 2-phospho-4--cytidine5-diphospho-2-C-methyl-D-erythritol + ADP + H+  (cytosol)
   Genes: ckp:ckrop_0526

2. (E)-4-hydroxy-3-methylbut-2-en-1-yl diphosphate reductase, EC 1.17.1.2
   1-Hydroxy-2-methyl-2-butenyl 4-diphosphate + NADH + H+ -> H2O + NAD + DMAPP  (cytosol)
   Genes: sth:STH1670 or mtho:MOTHE_c13140

3. Isopentenylpyrophosphate Isomerase, EC 5.3.3.2
   Isopentenyldiphosphate <-> DMAPP  (cytosol)
   Genes: ckp:ckrop_0029

4. (2E,6E)-farnesyl diphosphate synthetase, EC 2.5.1.1
   Isopentenyldiphosphate + DMAPP -> PPi + H+ + Geranyldiphosphate  (cytosol)
   Genes: ckp:ckrop_0731

5. Z-farnesyl diphosphate synthase, EC 2.5.1.68
   Geranyldiphosphate + Isopentenyldiphosphate -> (2Z,6E)-Farnesyl diphosphate + PPi + H+  (cytosol)
   Genes: ckp:ckrop_0567

6. (2E,6E)-farnesyl diphosphate synthase, EC 2.5.1.10
   Isopentenyldiphosphate + Geranyldiphosphate -> Farnesyldiphosphate + PPi + H+  (cytosol)
   Genes: ckp:ckrop_0731

7. Trans,Trans-Farnesyl-Diphosphate:Isopentenyl-Diphosphate Farnesyltranstransferase, EC 2.5.1.29
   Isopentenyldiphosphate + Farnesyldiphosphate -> Geranylgeranyl diphosphate + PPi + H+  (cytosol)
   Genes: ckp:ckrop_0731

8. Heppp Synthase, EC 2.5.1.30
   4 Isopentenyldiphosphate + Farnesyldiphosphate -> all-trans-Heptaprenyl diphosphate + 4 PPi + 4 H+  (cytosol)
   Genes: ckp:ckrop_1882

9. (E)-4-hydroxy-3-methylbut-2-en-1-yl diphosphate reductase, EC 1.17.1.2
   NADPH + H+ + 1-Hydroxy-2-methyl-2-butenyl 4-diphosphate -> H2O + NADP + Isopentenyldiphosphate  (cytosol)
   Genes: sth:STH1670 or mtho:MOTHE_c13140

10. Di-Trans,Poly-Cis-Decaprenyl-Diphosphate:Isopentenyl-Diphosphate, EC 2.5.1.31
   trans,trans,cis-Geranylgeranyl diphosphate + 7 Isopentenyldiphosphate -> 7 PPi + 7 H+ + Bactoprenyl diphosphate  (cytosol)
   Genes: ckp:ckrop_1317

11. Atp:(R)-5-Phosphomevalonate Phosphotransferase, EC 2.7.4.2
   5-phosphomevalonate + ATP + H+ <-> 5-diphosphomevalonate + ADP  (cytosol)
   Genes: ckp:ckrop_0028

12. Atp:(R)-5-Diphosphomevalonate Carboxy-Lyase (Adding Atp; Isopentenyl-Diphosphate-Forming), EC 4.1.1.33
   5-diphosphomevalonate + ATP -> Isopentenyldiphosphate + ADP + Phosphate + CO2  (cytosol)
   Genes: ckp:ckrop_0027

13. (R)-Mevalonate:NADP+ oxidoreductase (CoA acylating), EC 1.1.1.34
   Mevalonic acid + 2 NADP + CoA <-> 2 NADPH + 2 H+ + HMG-CoA  (cytosol)
   Genes: ckp:ckrop_0031

Subsystem: Terpenoid backbone biosynthesis